# Amino sugar and nucleotide sugar metabolism - Shewanella sp. MR-4
KEGG pathway she00520
Organism: Shewanella sp. MR-4 (Prokaryotes > Bacteria > other Gammaproteobacteria > Shewanella)
The steps and any description are KEGG's general ones. This genome's genes are matched to them by orthology.
Class: Metabolism > Glycan biosynthesis and metabolism

## UDP-MurNAc biosynthesis, Fru-6P => UDP-MurNAc (module M00995, complete in this genome)
1. D-Fructose 6-phosphate => D-Glucosamine 6-phosphate. L-Glutamine + D-Fructose 6-phosphate <=> L-Glutamate + D-Glucosamine 6-phosphate (R00768, EC 2.6.1.16). Catalysed by glutamine---fructose-6-phosphate transaminase (isomerizing): Shewmr4_3920, Shewmr4_2934.
2. D-Glucosamine 6-phosphate <=> alpha-D-Glucosamine 1-phosphate. alpha-D-Glucosamine 1-phosphate <=> D-Glucosamine 6-phosphate (R02060, EC 5.4.2.10). Catalysed by phosphoglucosamine mutase: Shewmr4_1021, Shewmr4_1333.
3. alpha-D-Glucosamine 1-phosphate => N-Acetyl-alpha-D-glucosamine 1-phosphate. Acetyl-CoA + alpha-D-Glucosamine 1-phosphate <=> CoA + N-Acetyl-alpha-D-glucosamine 1-phosphate (R05332, EC 2.3.1.157). Catalysed by bifunctional UDP-N-acetylglucosamine pyrophosphorylase / glucosamine-1-phosphate N-acetyltransferase: Shewmr4_3923.
4. N-Acetyl-alpha-D-glucosamine 1-phosphate => UDP-N-acetyl-alpha-D-glucosamine. UTP + N-Acetyl-alpha-D-glucosamine 1-phosphate <=> Diphosphate + UDP-N-acetyl-alpha-D-glucosamine (R00416, EC 2.7.7.23). Catalysed by bifunctional UDP-N-acetylglucosamine pyrophosphorylase / glucosamine-1-phosphate N-acetyltransferase: Shewmr4_3923.
5. UDP-N-acetyl-alpha-D-glucosamine => UDP-N-acetyl-3-(1-carboxyvinyl)-D-glucosamine. Phosphoenolpyruvate + UDP-N-acetyl-alpha-D-glucosamine <=> UDP-N-acetyl-3-(1-carboxyvinyl)-D-glucosamine + Orthophosphate (R00660, EC 2.5.1.7). Catalysed by UDP-N-acetylglucosamine 1-carboxyvinyltransferase: Shewmr4_0685.
6. UDP-N-acetyl-3-(1-carboxyvinyl)-D-glucosamine => UDP-N-acetylmuramate. UDP-N-acetylmuramate + NAD+ <=> UDP-N-acetyl-3-(1-carboxyvinyl)-D-glucosamine + NADH + H+ (R03191, EC 1.3.1.98). Catalysed by UDP-N-acetylmuramate dehydrogenase: Shewmr4_0181. Alternatively: UDP-N-acetylmuramate + NADP+ <=> UDP-N-acetyl-3-(1-carboxyvinyl)-D-glucosamine + NADPH + H+ (R03192, EC 1.3.1.98). Catalysed by UDP-N-acetylmuramate dehydrogenase: Shewmr4_0181.

## UDP-MurNAc biosynthesis, anhMurNAc => UDP-MurNAc (module M00996, complete in this genome)
1. 1,6-Anhydro-N-acetyl-beta-muramate => N-Acetylmuramic acid 6-phosphate. ATP + 1,6-Anhydro-N-acetyl-beta-muramate + H2O <=> ADP + N-Acetylmuramic acid 6-phosphate (R12755, EC 2.7.1.170). Catalysed by anhydro-N-acetylmuramic acid kinase: Shewmr4_2882.
2. N-Acetylmuramic acid 6-phosphate => N-Acetylmuramate. N-Acetylmuramic acid 6-phosphate + H2O <=> N-Acetylmuramate + Orthophosphate (R11785, EC 3.1.3.105). Catalysed by N-acetyl-D-muramate 6-phosphate phosphatase: Shewmr4_1917.
3. N-Acetylmuramate => N-Acetylmuramic acid alpha-1-phosphate. N-Acetylmuramate + ATP <=> N-Acetylmuramic acid alpha-1-phosphate + ADP (R11024, EC 2.7.1.221). Catalysed by N-acetylmuramate 1-kinase: Shewmr4_0909.
4. N-Acetylmuramic acid alpha-1-phosphate => UDP-N-acetylmuramate. N-Acetylmuramic acid alpha-1-phosphate + UTP <=> UDP-N-acetylmuramate + Diphosphate (R11025, EC 2.7.7.99). Catalysed by N-acetyl-alpha-D-muramate 1-phosphate uridylyltransferase: Shewmr4_0910.

## UDP-GlcA/GalA biosynthesis, UDP-Glc => UDP-GlcA => UDP-GalA (module M00999, complete in this genome)
1. UDP-glucose => UDP-glucuronate. UDP-glucose + H2O + 2 NAD+ <=> UDP-glucuronate + 2 NADH + 2 H+ (R00286, EC 1.1.1.22). Catalysed by UDPglucose 6-dehydrogenase: Shewmr4_3885, Shewmr4_1330.
2. UDP-glucuronate <=> UDP-D-galacturonate (R01385, EC 5.1.3.6). Catalysed by UDP-glucuronate 4-epimerase: Shewmr4_3886.

## UDP-Glc biosynthesis, Glc => UDP-Glc (module M00549, partly present)
1. alpha-D-Glucose => alpha-D-Glucose 6-phosphate. Reaction R01786 or R02189. No gene is listed for this step.
2. alpha-D-Glucose 6-phosphate <=> D-Glucose 1-phosphate. D-Glucose 1-phosphate <=> alpha-D-Glucose 6-phosphate (R00959, EC 5.4.2.2). Catalysed by phosphoglucomutase: Shewmr4_2031.
3. D-Glucose 1-phosphate <=> UDP-glucose. UTP + D-Glucose 1-phosphate <=> Diphosphate + UDP-glucose (R00289, EC 2.7.7.9). Catalysed by UTP--glucose-1-phosphate uridylyltransferase: Shewmr4_2608.

## GDP-Man biosynthesis, Man => GDP-Man (module M01015, partly present)
1. D-Mannose => D-Mannose 6-phosphate. Reaction R01326. No gene is listed for this step.
2. D-Mannose 6-phosphate <=> D-Mannose 1-phosphate (R01818, EC 5.4.2.8). Catalysed by phosphomannomutase: Shewmr4_1329, Shewmr4_2541.
3. D-Mannose 1-phosphate <=> GDP-mannose. GTP + D-Mannose 1-phosphate <=> Diphosphate + GDP-mannose (R00885, EC 2.7.7.13). Catalysed by mannose-1-phosphate guanylyltransferase: Shewmr4_1328.

## Further reactions
- N-Acetyl-D-glucosamine => N-Acetyl-D-glucosamine 6-phosphate. ATP + N-Acetyl-D-glucosamine <=> ADP + N-Acetyl-D-glucosamine 6-phosphate (R01201, EC 2.7.1.59). Catalysed by N-acetylglucosamine kinase: Shewmr4_2532.
- alpha-D-Galactose => alpha-D-Galactose 1-phosphate. ATP + alpha-D-Galactose <=> ADP + alpha-D-Galactose 1-phosphate (R01092, EC 2.7.1.6). Catalysed by galactokinase: Shewmr4_3408.
- UDP-glucose <=> UDP-alpha-D-galactose (R00291, EC 5.1.3.2). Catalysed by UDP-glucose 4-epimerase: Shewmr4_2609.
- Chitin => N-Acetyl-D-glucosamine. Chitin + H2O <=> N-Acetyl-D-glucosamine + Chitin (R01206, EC 3.2.1.14). Catalysed by chitinase: Shewmr4_2805.
- N-Acetyl-D-glucosamine 6-phosphate => D-Glucosamine 6-phosphate. N-Acetyl-D-glucosamine 6-phosphate + H2O <=> D-Glucosamine 6-phosphate + Acetate (R02059, EC 3.5.1.25). Catalysed by N-acetylglucosamine-6-phosphate deacetylase: Shewmr4_2531, Shewmr4_2933.
- N-Acetyl-D-glucosamine => N-Acetyl-D-glucosamine 6-phosphate. Protein N(pi)-phospho-L-histidine + N-Acetyl-D-glucosamine <=> Protein histidine + N-Acetyl-D-glucosamine 6-phosphate (R05199, EC 2.7.1.193). Catalysed by sugar PTS system EIIA component: Shewmr4_1763.
- N-Acetyl-D-glucosamine => N-Acetyl-alpha-D-glucosamine 1-phosphate. N-Acetyl-D-glucosamine + ATP <=> N-Acetyl-alpha-D-glucosamine 1-phosphate + ADP (R08968, EC 2.7.1.162, 2.7.1.-). Catalysed by N-acetylmuramate 1-kinase: Shewmr4_0909.
- D-Glucosamine => D-Glucosamine 6-phosphate. ATP + D-Glucosamine <=> ADP + D-Glucosamine 6-phosphate (R01961, EC 2.7.1.8). Catalysed by glucosamine kinase: Shewmr4_2935.
- Chitin => Chitobiose. Chitin + H2O <=> Chitobiose + Chitin (R02334, EC 3.2.1.14). Catalysed by chitinase: Shewmr4_2805.
- Chitobiose => N-Acetyl-D-glucosamine. Chitobiose + H2O <=> 2 N-Acetyl-D-glucosamine (R00022, EC 3.2.1.52). Catalysed by beta-N-acetylhexosaminidase: Shewmr4_1726; hexosaminidase: Shewmr4_2936.
- N-Acetylmuramate => N-Acetylmuramic acid 6-phosphate. N-Acetylmuramate + Protein N(pi)-phospho-L-histidine <=> N-Acetylmuramic acid 6-phosphate + Protein histidine (R08559, EC 2.7.1.192). Catalysed by sugar PTS system EIIA component: Shewmr4_1763.
- alpha-D-Glucose 6-phosphate <=> beta-D-Fructose 6-phosphate (R02740, EC 5.3.1.9). Catalysed by glucose-6-phosphate isomerase: Shewmr4_2968.
- alpha-D-Glucose 6-phosphate <=> D-Fructose 6-phosphate (R13199, EC 5.3.1.9). Catalysed by glucose-6-phosphate isomerase: Shewmr4_2968.
- D-Glucose 1-phosphate <=> ADP-glucose. ATP + D-Glucose 1-phosphate <=> Diphosphate + ADP-glucose (R00948, EC 2.7.7.27). Catalysed by glucose-1-phosphate adenylyltransferase: Shewmr4_2755.
- D-Fructose => D-Fructose 6-phosphate. ATP + D-Fructose <=> ADP + D-Fructose 6-phosphate (R00760, EC 2.7.1.4). Catalysed by fructokinase: Shewmr4_0067, Shewmr4_2616.
- D-Glucose => alpha-D-Glucose 6-phosphate. Protein N(pi)-phospho-L-histidine + D-Glucose <=> Protein histidine + alpha-D-Glucose 6-phosphate (R02738, EC 2.7.1.199). Catalysed by sugar PTS system EIIA component: Shewmr4_1763; glucose PTS system EIICB or EIICBA component: Shewmr4_2648.

## Modules complete in this genome
- UDP-GlcNAc biosynthesis, prokaryotes, Fru-6P => UDP-GlcNAc (M00909)
- UDP-MurNAc biosynthesis, Fru-6P => UDP-MurNAc (M00995)
- UDP-GlcA/GalA biosynthesis, UDP-Glc => UDP-GlcA => UDP-GalA (M00999)
- UDP-MurNAc biosynthesis, anhMurNAc => UDP-MurNAc (M00996)
